A KEGG organism pathway
Organism: Sphingobium fuliginis ATCC 27551 (Prokaryotes > Bacteria > Alphaproteobacteria > Sphingobium)
The steps and any description are KEGG's general ones. This genome's genes are matched to them by orthology.
Only part of this genome's gene assignments is listed here.

Reactions:
Acetyl-CoA <=> Acetoacetyl-CoA. 2 Acetyl-CoA <=> CoA + Acetoacetyl-CoA (R00238, EC 2.3.1.9). Catalysed by acetyl-CoA C-acetyltransferase: FIL70_06770, FIL70_07730, FIL70_08835, FIL70_09155, FIL70_11505, FIL70_12050, FIL70_12110, FIL70_19660, FIL70_21820, FIL70_22805.
Acetoacetate <=> (R)-3-Hydroxybutanoate. (R)-3-Hydroxybutanoate + NAD+ <=> Acetoacetate + NADH + H+ (R01361, EC 1.1.1.30). Catalysed by 3-hydroxybutyrate dehydrogenase: FIL70_04300.
Acetoacetate <=> Acetoacetyl-CoA. Succinyl-CoA + Acetoacetate <=> Succinate + Acetoacetyl-CoA (R00410, EC 2.8.3.5). Catalysed by 3-oxoacid CoA-transferase subunit A: FIL70_17735; 3-oxoacid CoA-transferase subunit B: FIL70_17745, FIL70_20070.
Propan-2-ol <=> Acetone. Propan-2-ol + NAD+ <=> Acetone + NADH + H+ (R10703, EC 1.1.1.-). Catalysed by alcohol dehydrogenase: FIL70_20420.
Succinate <=> Fumarate. Quinone + Succinate <=> Hydroquinone + Fumarate (R02164, EC 1.3.5.1). Catalysed by succinate dehydrogenase iron-sulfur subunit: FIL70_01360; succinate dehydrogenase cytochrome b subunit: sdhC (FIL70_11280); succinate dehydrogenase membrane anchor subunit: sdhD (FIL70_11275).
Pyruvate => (S)-2-Acetolactate. (S)-2-Acetolactate + CO2 <=> 2 Pyruvate (R00226, EC 2.2.1.6). Catalysed by acetolactate synthase I/III small subunit: ilvN (FIL70_05220).
Butanal => Butanoyl-CoA. Butanal + CoA + NAD+ <=> Butanoyl-CoA + NADH + H+ (R01172, EC 1.2.1.10, 1.2.1.87). Catalysed by acetaldehyde/propanal dehydrogenase: FIL70_18990.
(R)-3-Hydroxybutanoyl-CoA <=> Acetoacetyl-CoA. (R)-3-Hydroxybutanoyl-CoA + NADP+ <=> Acetoacetyl-CoA + NADPH + H+ (R01977, EC 1.1.1.36). Catalysed by acetoacetyl-CoA reductase: phbB (FIL70_00250), phbB (FIL70_04385).
Poly-beta-hydroxybutyrate <=> (R)-3-((R)-3-Hydroxybutanoyloxy)butanoate. Poly-beta-hydroxybutyrate + H2O <=> Poly[(R)-3-hydroxybutanoate]x + (R)-3-((R)-3-Hydroxybutanoyloxy)butanoate (R05118, EC 3.1.1.75). Catalysed by poly(3-hydroxybutyrate) depolymerase: phaZ (FIL70_17585).

Name of this pathway: Butanoate metabolism - Sphingobium fuliginis ATCC 27551
KEGG pathway sufl00650
Class: Metabolism > Carbohydrate metabolism
